Pathway: Biosynthesis of secondary metabolites - Oncorhynchus gorbuscha (pink salmon) (part 1 of 2)
KEGG pathway ogo01110
Organism: Oncorhynchus gorbuscha (pink salmon) (Eukaryotes > Animals > Fishes > other Teleostei)
Projected from a reference pathway through KEGG orthologs, so not all of it need apply to this organism.
Class: Pathway map

Heme biosynthesis, animals and fungi, glycine => heme (module M00868, complete in this genome)
Step 1: Glycine <=> 5-Aminolevulinate. Succinyl-CoA + Glycine <=> 5-Aminolevulinate + CoA + CO2 (R00830, EC 2.3.1.37). Catalysed by 5-aminolevulinate synthase: 124003594, 124024977, alas2 (124031885), 124045686.
Step 2: 5-Aminolevulinate <=> Porphobilinogen. 2 5-Aminolevulinate <=> Porphobilinogen + 2 H2O (R00036, EC 4.2.1.24). Catalysed by porphobilinogen synthase: 124007135, 124048982.
Step 3: Porphobilinogen <=> Hydroxymethylbilane. 4 Porphobilinogen + H2O <=> Hydroxymethylbilane + 4 Ammonia (R00084, EC 2.5.1.61). Catalysed by hydroxymethylbilane synthase: 123993102, hmbsa (124005181), hmbsb (124005485).
Step 4: Hydroxymethylbilane <=> Uroporphyrinogen III. Hydroxymethylbilane <=> Uroporphyrinogen III + H2O (R03165, EC 4.2.1.75). Catalysed by uroporphyrinogen-III synthase: 124022414, 124029682, 124029981.
Step 5: Uroporphyrinogen III <=> Coproporphyrinogen III. Uroporphyrinogen III <=> Coproporphyrinogen III + 4 CO2 (R03197, EC 4.1.1.37). Catalysed by uroporphyrinogen decarboxylase: 124009621, urod (124040942).
Step 6: Coproporphyrinogen III <=> Protoporphyrinogen IX. Coproporphyrinogen III + Oxygen <=> Protoporphyrinogen IX + 2 CO2 + 2 H2O (R03220, EC 1.3.3.3). Catalysed by coproporphyrinogen III oxidase: 123991194.
Step 7: Protoporphyrinogen IX <=> Protoporphyrin. Protoporphyrinogen IX + 3 Oxygen <=> Protoporphyrin + 3 Hydrogen peroxide (R03222, EC 1.3.3.4). Catalysed by protoporphyrinogen/coproporphyrinogen III oxidase: 123996499, ppox (124006307).
Step 8: Protoporphyrin <=> Heme. Protoporphyrin + Fe2+ <=> Heme + 2 H+ (R00310, EC 4.98.1.1). Catalysed by protoporphyrin/coproporphyrin ferrochelatase: fech (123989552).

C5 isoprenoid biosynthesis, mevalonate pathway (module M00095, complete in this genome)
Step 1: Acetyl-CoA <=> Acetoacetyl-CoA. 2 Acetyl-CoA <=> CoA + Acetoacetyl-CoA (R00238, EC 2.3.1.16, 2.3.1.9). Catalysed by acetyl-CoA C-acetyltransferase: acat2 (123995265), acat1 (124010230); acetyl-CoA acyltransferase 2: 124034212, acaa2 (124035238); acetyl-CoA acyltransferase: hadhb (123995487); acetyl-CoA acyltransferase 1: acaa1 (123991464).
Step 2: Acetoacetyl-CoA + Acetyl-CoA <=> (S)-3-Hydroxy-3-methylglutaryl-CoA. (S)-3-Hydroxy-3-methylglutaryl-CoA + CoA <=> Acetyl-CoA + H2O + Acetoacetyl-CoA (R01978, EC 2.3.3.10). Catalysed by hydroxymethylglutaryl-CoA synthase: hmgcs1 (123989500).
Step 3: (S)-3-Hydroxy-3-methylglutaryl-CoA <=> (R)-Mevalonate. (R)-Mevalonate + CoA + 2 NADP+ <=> (S)-3-Hydroxy-3-methylglutaryl-CoA + 2 NADPH + 2 H+ (R02082, EC 1.1.1.34). Catalysed by hydroxymethylglutaryl-CoA reductase (NADPH): hmgcra (124036620), 124049075.
Step 4: (R)-Mevalonate <=> (R)-5-Phosphomevalonate. ATP + (R)-Mevalonate <=> ADP + (R)-5-Phosphomevalonate (R02245, EC 2.7.1.36). Catalysed by mevalonate kinase: 124034560, mvk (124036044).
Step 5: (R)-5-Phosphomevalonate <=> (R)-5-Diphosphomevalonate. ATP + (R)-5-Phosphomevalonate <=> ADP + (R)-5-Diphosphomevalonate (R03245, EC 2.7.4.2). Catalysed by phosphomevalonate kinase: 123997807, pmvk (124005497).
Step 6: (R)-5-Diphosphomevalonate <=> Isopentenyl diphosphate. ATP + (R)-5-Diphosphomevalonate <=> ADP + Orthophosphate + Isopentenyl diphosphate + CO2 (R01121, EC 4.1.1.33). Catalysed by diphosphomevalonate decarboxylase: 124033108, 124035037.
Step 7: Isopentenyl diphosphate <=> Dimethylallyl diphosphate (R01123, EC 5.3.3.2). Catalysed by isopentenyl-diphosphate Delta-isomerase: idi1 (123991158).

C10-C20 isoprenoid biosynthesis, non-plant eukaryotes (module M00367, complete in this genome)
Step 1: Dimethylallyl diphosphate + Isopentenyl diphosphate <=> Geranyl diphosphate. Dimethylallyl diphosphate + Isopentenyl diphosphate <=> Diphosphate + Geranyl diphosphate (R01658, EC 2.5.1.1). Catalysed by farnesyl diphosphate synthase: fdps (123996613), 124005510; geranylgeranyl diphosphate synthase, type III: ggps1 (124048034).
Step 2: Geranyl diphosphate + Isopentenyl diphosphate <=> trans,trans-Farnesyl diphosphate. Geranyl diphosphate + Isopentenyl diphosphate <=> Diphosphate + trans,trans-Farnesyl diphosphate (R02003, EC 2.5.1.10). Catalysed by farnesyl diphosphate synthase: fdps, 124005510; geranylgeranyl diphosphate synthase, type III: ggps1.
Step 3: trans,trans-Farnesyl diphosphate + Isopentenyl diphosphate <=> Geranylgeranyl diphosphate. trans,trans-Farnesyl diphosphate + Isopentenyl diphosphate <=> Diphosphate + Geranylgeranyl diphosphate (R02061, EC 2.5.1.29). Catalysed by geranylgeranyl diphosphate synthase, type III: ggps1.

Photorespiration (module M00532, partly present)
Step 1: D-Ribulose 1,5-bisphosphate <=> 2-Phosphoglycolate + 3-Phospho-D-glycerate. Reaction R03140. No gene is listed for this step.
Step 2: 2-Phosphoglycolate <=> Glycolate. 2-Phosphoglycolate + H2O <=> Glycolate + Orthophosphate (R01334, EC 3.1.3.18). Catalysed by phosphoglycolate phosphatase: 124038765, pgp (124040175).
Step 3: Glycolate + Oxygen <=> Glyoxylate + Hydrogen peroxide (R00475, EC 1.1.3.15). Catalysed by (S)-2-hydroxy-acid oxidase: 124046051, hao1 (124046549).
Step 4: Hydrogen peroxide <=> Oxygen. 2 Hydrogen peroxide <=> Oxygen + 2 H2O (R00009, EC 1.11.1.6). Catalysed by catalase: cat (124040670).
Step 5: From the product of step 3: Glyoxylate + L-Glutamate <=> 2-Oxoglutarate + Glycine. Glycine + 2-Oxoglutarate <=> Glyoxylate + L-Glutamate (R00372, EC 2.6.1.44). Catalysed by alanine-glyoxylate transaminase / (R)-3-amino-2-methylpropionate-pyruvate transaminase: agxt2 (123999388); alanine-glyoxylate transaminase / serine-glyoxylate transaminase / serine-pyruvate transaminase: agxta (123996542), agxtb (124010175).
  Alternative to step 5: Glyoxylate => Glycine. L-Alanine + Glyoxylate <=> Pyruvate + Glycine (R00369, EC 2.6.1.44). Catalysed by alanine-glyoxylate transaminase / (R)-3-amino-2-methylpropionate-pyruvate transaminase: agxt2; alanine-glyoxylate transaminase / serine-glyoxylate transaminase / serine-pyruvate transaminase: agxta, agxtb.
Step 6: Glycine <=> L-Serine. 5,10-Methylenetetrahydrofolate + Glycine + H2O <=> Tetrahydrofolate + L-Serine (R00945, EC 2.1.2.1). Catalysed by glycine hydroxymethyltransferase: shmt2 (124002929), 124021632.
Step 7: L-Serine + Glyoxylate <=> Hydroxypyruvate + Glycine (R00588, EC 2.6.1.45). Catalysed by alanine-glyoxylate transaminase / serine-glyoxylate transaminase / serine-pyruvate transaminase: agxta, agxtb.
Step 8: Hydroxypyruvate <=> D-Glycerate. D-Glycerate + NAD+ <=> Hydroxypyruvate + NADH + H+ (R01388, EC 1.1.1.81). Catalysed by glyoxylate/hydroxypyruvate reductase: 124010826, 124020551. Alternatively: D-Glycerate + NADP+ <=> Hydroxypyruvate + NADPH + H+ (R01392, EC 1.1.1.79, 1.1.1.81). Catalysed by glyoxylate/hydroxypyruvate reductase: 124010826, 124020551.
Step 9: D-Glycerate <=> 3-Phospho-D-glycerate. Reaction R01514. No gene is listed for this step.
Step 10: From the product of step 7: Glycine <=> Ammonia. Glycine + Tetrahydrofolate + NAD+ <=> 5,10-Methylenetetrahydrofolate + Ammonia + CO2 + NADH + H+ (R01221, EC 1.4.1.27). Catalysed by dihydrolipoyl dehydrogenase: 124037598, 124039001.

Ornithine-ammonia cycle (module M00978, partly present)
Step 1: Ammonia <=> L-Glutamine. ATP + L-Glutamate + Ammonia <=> ADP + Orthophosphate + L-Glutamine (R00253, EC 6.3.1.2). Catalysed by glutamine synthetase: glulb (123997958), 124009593, 124037123, 124041800, 124048910.
Step 2: L-Glutamine <=> Carbamoyl phosphate. 2 ATP + L-Glutamine + HCO3- + H2O <=> 2 ADP + Orthophosphate + L-Glutamate + Carbamoyl phosphate (R00575, EC 6.3.5.5). Catalysed by carbamoyl-phosphate synthase / aspartate carbamoyltransferase / dihydroorotase: 123990792, 124019348.
Step 3: Carbamoyl phosphate <=> L-Citrulline. Carbamoyl phosphate + L-Ornithine <=> Orthophosphate + L-Citrulline (R01398, EC 2.1.3.3). Catalysed by ornithine carbamoyltransferase: otc (124044157).
Step 4: L-Citrulline <=> N-(L-Arginino)succinate. ATP + L-Citrulline + L-Aspartate <=> AMP + Diphosphate + N-(L-Arginino)succinate (R01954, EC 6.3.4.5). Catalysed by argininosuccinate synthase: ass1 (124006839).
Step 5: N-(L-Arginino)succinate <=> L-Arginine. N-(L-Arginino)succinate <=> Fumarate + L-Arginine (R01086, EC 4.3.2.1). Catalysed by argininosuccinate lyase: asl (123994788).
Step 6: L-Arginine <=> CO2 + Ammonia. Reaction R13308. No gene is listed for this step.

Glyoxylate cycle (module M00012, partly present)
Step 1: Acetyl-CoA + Oxaloacetate <=> Citrate. Citrate + CoA <=> Acetyl-CoA + H2O + Oxaloacetate (R00351, EC 2.3.3.1). Catalysed by citrate synthase: 124031032, 124032156, 124045970.
Step 2: Citrate <=> cis-Aconitate. Citrate <=> cis-Aconitate + H2O (R01325, EC 4.2.1.3). Catalysed by aconitate hydratase: 123999334, aco1 (124014140), 124015535, 124038527, 124040152.
Step 3: cis-Aconitate <=> Isocitrate. Isocitrate <=> cis-Aconitate + H2O (R01900, EC 4.2.1.3). Catalysed by aconitate hydratase: 123999334, aco1, 124015535, 124038527, 124040152.
Step 4: Isocitrate <=> Glyoxylate. Reaction R00479. No gene is listed for this step.
Step 5: Acetyl-CoA + Glyoxylate => (S)-Malate. Reaction R00472 or R00473 then R10612. No gene is listed for this step.
Step 6: (S)-Malate <=> Oxaloacetate. (S)-Malate + NAD+ <=> Oxaloacetate + NADH + H+ (R00342, EC 1.1.1.37). Catalysed by malate dehydrogenase: 124003582, 124016101, 124020086; malate dehydrogenase: 124000515, 124011263.

Further reactions
  4alpha-Methyl-5alpha-ergosta-8,14,24(28)-trien-3beta-ol <=> 4alpha-Methylfecosterol. 4alpha-Methyl-5alpha-ergosta-8,14,24(28)-trien-3beta-ol + NADPH + H+ <=> 4alpha-Methylfecosterol + NADP+ (R07483, EC 1.3.1.70). Catalysed by Delta14-sterol reductase: 124007611.
  4alpha-Methylfecosterol <=> 24-Methylenelophenol (R07484, EC 5.3.3.5). Catalysed by cholestenol Delta-isomerase: 124032445.
  Delta7-Avenasterol <=> 5-Dehydroavenasterol. Delta7-Avenasterol + 2 Ferrocytochrome b5 + Oxygen + 2 H+ <=> 5-Dehydroavenasterol + 2 Ferricytochrome b5 + 2 H2O (R07486, EC 1.14.19.20). Catalysed by Delta7-sterol 5-desaturase: sc5d (124000357), 124040778.
  5-Dehydroavenasterol <=> Isofucosterol (R07487, EC 1.3.1.21). Catalysed by 7-dehydrocholesterol reductase: 124033896, 124035828.
  Isofucosterol <=> beta-Sitosterol. Isofucosterol + NADPH + H+ <=> beta-Sitosterol + NADP+ (R07488, EC 1.3.1.-). Catalysed by Delta24-sterol reductase: dhcr24 (124037829).
  Episterol <=> 5-Dehydroepisterol. Episterol + 2 Ferrocytochrome b5 + Oxygen + 2 H+ <=> 5-Dehydroepisterol + 2 Ferricytochrome b5 + 2 H2O (R07491, EC 1.14.19.20). Catalysed by Delta7-sterol 5-desaturase: sc5d, 124040778.
  5-Dehydroepisterol <=> 24-Methylenecholesterol (R07492, EC 1.3.1.21). Catalysed by 7-dehydrocholesterol reductase: 124033896, 124035828.
  24-Methylenecholesterol <=> Campesterol. 24-Methylenecholesterol + NADPH + H+ <=> Campesterol + NADP+ (R07493, EC 1.3.1.-). Catalysed by Delta24-sterol reductase: dhcr24.
  trans,trans-Farnesyl diphosphate <=> Presqualene diphosphate. 2 trans,trans-Farnesyl diphosphate <=> Diphosphate + Presqualene diphosphate (R00702, EC 2.5.1.21). Catalysed by farnesyl-diphosphate farnesyltransferase: fdft1 (123995188).
  Presqualene diphosphate <=> Squalene. Presqualene diphosphate + NADPH + H+ <=> Diphosphate + Squalene + NADP+ (R02872, EC 2.5.1.21). Catalysed by farnesyl-diphosphate farnesyltransferase: fdft1.
  (S)-2,3-Epoxysqualene <=> Lanosterol (R03199, EC 5.4.99.7). Catalysed by lanosterol synthase: lss (124041837).
  4,4-Dimethyl-5alpha-cholesta-8,14,24-trien-3beta-ol <=> 14-Demethyllanosterol. 14-Demethyllanosterol + NADP+ <=> 4,4-Dimethyl-5alpha-cholesta-8,14,24-trien-3beta-ol + NADPH + H+ (R05639, EC 1.3.1.70). Catalysed by Delta14-sterol reductase: 124007611; Delta14-sterol reductase (lamin-B receptor): lbr (123990803), 123995138.
  4alpha-Methylzymosterol-4-carboxylate <=> 3-Keto-4-methylzymosterol. 4alpha-Methylzymosterol-4-carboxylate + NADP+ <=> 3-Keto-4-methylzymosterol + NADPH + H+ + CO2 (R07494, EC 1.1.1.170). Catalysed by sterol-4alpha-carboxylate 3-dehydrogenase (decarboxylating): 123993682, nsdhl (124011401).
  3-Keto-4-methylzymosterol <=> 4alpha-Methylzymosterol. 3-Keto-4-methylzymosterol + NADPH + H+ <=> 4alpha-Methylzymosterol + NADP+ (R07495, EC 1.1.1.270). Catalysed by 17beta-estradiol 17-dehydrogenase / 3beta-hydroxysteroid 3-dehydrogenase: hsd17b7 (124009932).
  4alpha-Carboxy-5alpha-cholesta-8,24-dien-3beta-ol <=> Zymosterone. 4alpha-Carboxy-5alpha-cholesta-8,24-dien-3beta-ol + NADP+ <=> Zymosterone + NADPH + H+ + CO2 (R12404, EC 1.1.1.170). Catalysed by sterol-4alpha-carboxylate 3-dehydrogenase (decarboxylating): 123993682, nsdhl.
  Zymosterone <=> Zymosterol. Zymosterone + NADPH + H+ <=> Zymosterol + NADP+ (R12405, EC 1.1.1.270). Catalysed by 17beta-estradiol 17-dehydrogenase / 3beta-hydroxysteroid 3-dehydrogenase: hsd17b7.
  OPC8-CoA <=> trans-2-Enoyl-OPC8-CoA. OPC8-CoA + FAD <=> trans-2-Enoyl-OPC8-CoA + FADH2 (R07888, EC 1.3.3.6). Catalysed by acyl-CoA oxidase: 124003773, acox3 (124013796), 124015204.
  3-Oxo-OPC8-CoA <=> OPC6-CoA. OPC6-CoA + Acetyl-CoA <=> CoA + 3-Oxo-OPC8-CoA (R07891, EC 2.3.1.16). Catalysed by acetyl-CoA acyltransferase 1: acaa1.
  OPC6-CoA <=> trans-2-Enoyl-OPC6-CoA. OPC6-CoA + FAD <=> trans-2-Enoyl-OPC6-CoA + FADH2 (R07892, EC 1.3.3.6). Catalysed by acyl-CoA oxidase: 124003773, acox3, 124015204.
  3-Oxo-OPC6-CoA <=> OPC4-CoA. OPC4-CoA + Acetyl-CoA <=> CoA + 3-Oxo-OPC6-CoA (R07895, EC 2.3.1.16). Catalysed by acetyl-CoA acyltransferase 1: acaa1.
  OPC4-CoA <=> trans-2-Enoyl-OPC4-CoA. OPC4-CoA + FAD <=> trans-2-Enoyl-OPC4-CoA + FADH2 (R07896, EC 1.3.3.6). Catalysed by acyl-CoA oxidase: 124003773, acox3, 124015204.
  3-Oxo-OPC4-CoA <=> (+)-7-Isojasmonic acid CoA. (+)-7-Isojasmonic acid CoA + Acetyl-CoA <=> CoA + 3-Oxo-OPC4-CoA (R07899, EC 2.3.1.16). Catalysed by acetyl-CoA acyltransferase 1: acaa1.
  3-Methyl-2-oxobutanoic acid <=> L-Valine. L-Valine + 2-Oxoglutarate <=> 3-Methyl-2-oxobutanoic acid + L-Glutamate (R01214, EC 2.6.1.42). Catalysed by branched-chain amino acid aminotransferase: 123994607, 124000147, 124015857.
  (S)-3-Methyl-2-oxopentanoic acid <=> L-Isoleucine. L-Isoleucine + 2-Oxoglutarate <=> (S)-3-Methyl-2-oxopentanoic acid + L-Glutamate (R02199, EC 2.6.1.42). Catalysed by branched-chain amino acid aminotransferase: 123994607, 124000147, 124015857.
  L-Glutamate <=> L-Glutamyl-tRNA(Glu). tRNA(Glu) + L-Glutamate + ATP <=> L-Glutamyl-tRNA(Glu) + Diphosphate + AMP (R05578, EC 6.1.1.17). Catalysed by glutamyl-tRNA synthetase: 124019560; bifunctional glutamyl/prolyl-tRNA synthetase: 124016958, 124035950.
  alpha-D-Sedoheptulopyranose 7-phosphate <=> 2-epi-5-epi-Valiolone. alpha-D-Sedoheptulopyranose 7-phosphate <=> 2-epi-5-epi-Valiolone + Orthophosphate (R10937, EC 4.2.3.152). Catalysed by 2-epi-5-epi-valiolone synthase: 124003813.
  Riboflavin <=> FMN. ATP + Riboflavin <=> ADP + FMN (R00549, EC 2.7.1.26). Catalysed by riboflavin kinase: rfk (124034534), 124036067.
  4-Hydroxybenzoate + all-trans-Polyprenyl diphosphate <=> 4-Hydroxy-3-polyprenylbenzoate. all-trans-Polyprenyl diphosphate + 4-Hydroxybenzoate <=> 4-Hydroxy-3-polyprenylbenzoate + Diphosphate (R05000, EC 2.5.1.39). Catalysed by 4-hydroxybenzoate polyprenyltransferase: coq2 (124036121).
  2-Methoxy-6-all-trans-polyprenyl-1,4-benzoquinol <=> 5-Methoxy-2-methyl-3-(all-trans-polyprenyl)benzene-1,4-diol. S-Adenosyl-L-methionine + 2-Methoxy-6-all-trans-polyprenyl-1,4-benzoquinol <=> S-Adenosyl-L-homocysteine + 5-Methoxy-2-methyl-3-(all-trans-polyprenyl)benzene-1,4-diol (R09737, EC 2.1.1.201). Catalysed by 2-methoxy-6-polyprenyl-1,4-benzoquinol methylase: coq5 (124033207).
  D-Fructose 6-phosphate <=> D-Mannose 6-phosphate. D-Mannose 6-phosphate <=> D-Fructose 6-phosphate (R00772, EC 5.3.1.8). Catalysed by mannose-6-phosphate isomerase: mpi (124039834).
  D-Mannose 6-phosphate <=> D-Mannose 1-phosphate (R01818, EC 5.4.2.8). Catalysed by phosphomannomutase: 124000854, 124016210, 124021176, 124025392.
  D-Mannose 1-phosphate <=> GDP-mannose. GTP + D-Mannose 1-phosphate <=> Diphosphate + GDP-mannose (R00885, EC 2.7.7.13). Catalysed by mannose-1-phosphate guanylyltransferase: gmppb (124025411), 124042010, 124043800.
  L-Galactose <=> L-Galactono-1,4-lactone. L-Galactose + NAD+ <=> L-Galactono-1,4-lactone + NADH + H+ (R07675, EC 1.1.1.122). Catalysed by D-threo-aldose 1-dehydrogenase: 123999371, 124015650.
  L-Tryptophan <=> Tryptamine. L-Tryptophan <=> Tryptamine + CO2 (R00685, EC 4.1.1.105, 4.1.1.28). Catalysed by aromatic-L-amino-acid/L-tryptophan decarboxylase: 123997861, 124006522.
  Amylose <=> Starch (R02110, EC 2.4.1.18). Catalysed by 1,4-alpha-glucan branching enzyme: gbe1b (123993833), gbe1a (124006914).
  L-Aspartate <=> beta-Alanine. L-Aspartate <=> beta-Alanine + CO2 (R00489, EC 4.1.1.11, 4.1.1.15). Catalysed by glutamate decarboxylase: 124009106, 124010033, 124010100, gad2 (124039711), 124041542, gad1a (124042889); sulfinoalanine decarboxylase / aspartate 1-decarboxylase: 124020748, 124021893, 124038150, 124041395.
  dTDP-glucose <=> dTDP-4-oxo-6-deoxy-D-glucose. dTDP-glucose <=> dTDP-4-oxo-6-deoxy-D-glucose + H2O (R06513, EC 4.2.1.46). Catalysed by dTDP-glucose 4,6-dehydratase: 124008138, 124010915.
  Phenylpyruvate <=> L-Phenylalanine. L-Phenylalanine + 2-Oxoglutarate <=> Phenylpyruvate + L-Glutamate (R00694, EC 2.6.1.1, 2.6.1.5). Catalysed by tyrosine aminotransferase: tat (124037769); aspartate aminotransferase, cytoplasmic: 124018279, got1l1 (124035212), 124038390, 124040336; aspartate aminotransferase, mitochondrial: 124000728, 124033711, 124035692, got2a (124036989).
  24-Methylenecholesterol <=> 24-epi-Campesterol. 24-Methylenecholesterol + NADPH + H+ <=> 24-epi-Campesterol + NADP+ (R11096, EC 1.3.1.-). Catalysed by Delta24-sterol reductase: dhcr24.
  trans,trans-Farnesyl diphosphate <=> ditrans,polycis-Polyprenyl diphosphate. trans,trans-Farnesyl diphosphate + n Isopentenyl diphosphate <=> ditrans,polycis-Polyprenyl diphosphate + n Diphosphate (R05556, EC 2.5.1.87). Catalysed by ditrans,polycis-polyprenyl diphosphate synthase: 123997619, dhdds (124005430); dehydrodolichyl diphosphate syntase complex subunit NUS1: 123990735, nus1 (123995069).
  trans,trans-Farnesyl diphosphate <=> all-trans-Decaprenyl diphosphate. trans,trans-Farnesyl diphosphate + 7 Isopentenyl diphosphate <=> all-trans-Decaprenyl diphosphate + 7 Diphosphate (R09249, EC 2.5.1.91). Catalysed by decaprenyl-diphosphate synthase subunit 1: 123991426, 124039693; decaprenyl-diphosphate synthase subunit 2: 124002255, 124046575.
  trans,trans-Farnesyl diphosphate <=> S-Farnesyl protein. trans,trans-Farnesyl diphosphate + Protein-cysteine <=> S-Farnesyl protein + Diphosphate (R09844, EC 2.5.1.58). Catalysed by protein farnesyltransferase subunit beta: fntb (123990500); protein farnesyltransferase/geranylgeranyltransferase type-1 subunit alpha: 123993531, 124011313.
  S-Farnesyl protein <=> Protein C-terminal S-farnesyl-L-cysteine. S-Farnesyl protein + H2O <=> Protein C-terminal S-farnesyl-L-cysteine + Peptide (R09845, EC 3.4.24.84). Catalysed by STE24 endopeptidase: zmpste24 (124001548), 124046273; intramembrane prenyl-peptidase: 124008544, 124014165.
  Protein C-terminal S-farnesyl-L-cysteine <=> Protein C-terminal S-farnesyl-L-cysteine methyl ester. S-Adenosyl-L-methionine + Protein C-terminal S-farnesyl-L-cysteine <=> S-Adenosyl-L-homocysteine + Protein C-terminal S-farnesyl-L-cysteine methyl ester (R04496, EC 2.1.1.100). Catalysed by protein-S-isoprenylcysteine O-methyltransferase: 124031793, 124045767.
  Farnesylcysteine <=> 2-trans,6-trans-Farnesal. Farnesylcysteine + Oxygen + H2O <=> 2-trans,6-trans-Farnesal + L-Cysteine + Hydrogen peroxide (R09562, EC 1.8.3.5, 1.8.3.6). Catalysed by prenylcysteine oxidase / farnesylcysteine lyase: 124048853.
  Zymosterol <=> 5alpha-Cholest-8-en-3beta-ol. Zymosterol + NADPH + H+ <=> 5alpha-Cholest-8-en-3beta-ol + NADP+ (R07498, EC 1.3.1.72). Catalysed by Delta24-sterol reductase: dhcr24.
  Acyl-carrier protein + Malonyl-CoA <=> Malonyl-[acyl-carrier protein]. Malonyl-CoA + Acyl-carrier protein <=> CoA + Malonyl-[acyl-carrier protein] (R01626, EC 2.3.1.39). Catalysed by [acyl-carrier-protein] S-malonyltransferase: mcat (124014263).
  Acetyl-CoA + Oxaloacetate <=> Citrate. ATP + Citrate + CoA <=> ADP + Orthophosphate + Acetyl-CoA + Oxaloacetate (R00352, EC 2.3.3.8). Catalysed by ATP citrate (pro-S)-lyase: 124015518, 124039949.
  Acetyl-CoA <=> Malonyl-CoA. ATP + Acetyl-CoA + HCO3- <=> ADP + Orthophosphate + Malonyl-CoA (R00742, EC 6.4.1.2). Catalysed by acetyl-CoA carboxylase / biotin carboxylase 2: 124034566, 124036038; acetyl-CoA carboxylase / biotin carboxylase 1: 123998972, 124008398.
  Acetaldehyde <=> Acetate. Acetaldehyde + NAD+ + H2O <=> Acetate + NADH + H+ (R00710, EC 1.2.1.3). Catalysed by aldehyde dehydrogenase (NAD+): 123992472, 123992473, aldh3a2b (123994778), 123997967, aldh16a1 (123999549), 124005165, 124005738; aldehyde dehydrogenase family 9 member A1: aldh9a1a.1 (123996681), aldh9a1b (124009501); aldehyde dehydrogenase family 7 member A1: aldh7a1 (123989471).
  Acetate <=> Acetyl-CoA. ATP + Acetate + CoA <=> AMP + Diphosphate + Acetyl-CoA (R00235, EC 6.2.1.1). Catalysed by acetyl-CoA synthetase: 123995446, 124010170, 124031789, acss1 (124041346), 124042192, 124045759.
  Propanoyl-CoA + Acetyl-CoA <=> 2-Methylacetoacetyl-CoA. Propanoyl-CoA + Acetyl-CoA <=> CoA + 2-Methylacetoacetyl-CoA (R00927, EC 2.3.1.16). Catalysed by acetyl-CoA acyltransferase 2: 124034212, acaa2; acetyl-CoA acyltransferase: hadhb; acetyl-CoA acyltransferase 1: acaa1.
  cis-beta-D-Glucosyl-2-hydroxycinnamate <=> cis-2-Hydroxycinnamate. cis-beta-D-Glucosyl-2-hydroxycinnamate + H2O <=> cis-2-Hydroxycinnamate + D-Glucose (R04998, EC 3.2.1.21). Catalysed by beta-glucosidase: gba3 (124008383).
  Acetaldehyde <=> Acetate. Acetaldehyde + NADP+ + H2O <=> Acetate + NADPH + H+ (R00711, EC 1.2.1.5). Catalysed by aldehyde dehydrogenase (NAD(P)+): 123998682, 124016019, aldh3b4 (124034562).
  Very-long-chain acyl-CoA + Malonyl-CoA <=> Very-long-chain 3-oxoacyl-CoA. Very-long-chain acyl-CoA + Malonyl-CoA <=> Very-long-chain 3-oxoacyl-CoA + CO2 + CoA (R10825, EC 2.3.1.199). Catalysed by elongation of very long chain fatty acids protein 6: elovl6 (123993498), 124011121, 124018025, elovl6l (124038194), 124048293; elongation of very long chain fatty acids protein 2: elovl2 (123991390); elongation of very long chain fatty acids protein 5: 124038410, elovl5 (124040357); elongation of very long chain fatty acids protein 1: 123997396, elovl1b (123997488), 124009949, 124040918; elongation of very long chain fatty acids protein 4: 123990847, 123995183, 123997400, 123997412, 124009955, 124017637, 124040667; elongation of very long chain fatty acids protein 7: 123989479, 124034115, 124036528.
  Malonyl-CoA <=> Dodecanoyl-[acyl-carrier protein]. Malonyl-CoA + Acetyl-CoA <=> Dodecanoyl-[acyl-carrier protein] (R11671). Catalysed by [acyl-carrier-protein] S-malonyltransferase: mcat.
  4-Hydroxybenzoate + all-trans-Nonaprenyl diphosphate <=> 3-Nonaprenyl-4-hydroxybenzoate. all-trans-Nonaprenyl diphosphate + 4-Hydroxybenzoate <=> Diphosphate + 3-Nonaprenyl-4-hydroxybenzoate (R07273, EC 2.5.1.39). Catalysed by 4-hydroxybenzoate polyprenyltransferase: coq2.
  (9Z,12Z,15Z)-Octadecatrienoic acid <=> Stearidonic acid. (9Z,12Z,15Z)-Octadecatrienoic acid + Reduced acceptor + Oxygen <=> Stearidonic acid + Acceptor + 2 H2O (R07861, EC 1.14.19.-). Catalysed by acyl-CoA 6-desaturase (Delta-6 desaturase): 124037455, 124037456, 124037457, 124037484.
  L-Aspartate <=> Oxaloacetate. L-Aspartate + 2-Oxoglutarate <=> Oxaloacetate + L-Glutamate (R00355, EC 2.6.1.1). Catalysed by aspartate aminotransferase, cytoplasmic: 124018279, got1l1, 124038390, 124040336; aspartate aminotransferase, mitochondrial: 124000728, 124033711, 124035692, got2a.
  Pyruvate <=> Phosphoenolpyruvate. ATP + Pyruvate <=> ADP + Phosphoenolpyruvate (R00200, EC 2.7.1.40). Catalysed by pyruvate kinase: 124006196, 124033797, pkma (124035777).
  Pyruvate <=> Acetyl-CoA. Pyruvate + CoA + NAD+ <=> Acetyl-CoA + CO2 + NADH + H+ (R00209, EC 1.2.1.104). Catalysed by pyruvate dehydrogenase E1 component subunit alpha: 123991287, 124007013, 124039117; pyruvate dehydrogenase E1 component subunit beta: 124003533, pdhb (124024780); dihydrolipoyl dehydrogenase: 124037598, 124039001; pyruvate dehydrogenase E2 component (dihydrolipoyllysine-residue acetyltransferase): 124007560, 124015704.
  Oxaloacetate <=> Phosphoenolpyruvate. GTP + Oxaloacetate <=> GDP + Phosphoenolpyruvate + CO2 (R00431, EC 4.1.1.32). Catalysed by phosphoenolpyruvate carboxykinase (GTP): 123991401, pck1 (124003700), 124039654.
  Oxaloacetate <=> Phosphoenolpyruvate. ITP + Oxaloacetate <=> IDP + Phosphoenolpyruvate + CO2 (R00726, EC 4.1.1.32). Catalysed by phosphoenolpyruvate carboxykinase (GTP): 123991401, pck1, 124039654.
  Sinapyl alcohol <=> Syringyl lignin (R03919, EC 1.11.1.7). Catalysed by peroxiredoxin 6: 124009568, 124037085, 124040655.
  3,4-Dihydroxy-L-phenylalanine <=> Dopamine. 3,4-Dihydroxy-L-phenylalanine <=> Dopamine + CO2 (R02080, EC 4.1.1.28). Catalysed by aromatic-L-amino-acid/L-tryptophan decarboxylase: 123997861, 124006522.
  Dopamine <=> 3,4-Dihydroxyphenylacetaldehyde. Dopamine + H2O + Oxygen <=> 3,4-Dihydroxyphenylacetaldehyde + Ammonia + Hydrogen peroxide (R04300, EC 1.4.3.21, 1.4.3.4). Catalysed by monoamine oxidase: maoa (124043940), 124044229, si:ch211-127i16.2 (124048887); primary-amine oxidase: 124000566, 124015757.
  L-Tyrosine <=> 3-(4-Hydroxyphenyl)pyruvate. L-Tyrosine + H2O + Oxygen <=> 3-(4-Hydroxyphenyl)pyruvate + Ammonia + Hydrogen peroxide (R00729, EC 1.4.3.2). Catalysed by L-amino-acid oxidase: 123993959, 124004792.
  L-Tyrosine <=> 3,4-Dihydroxy-L-phenylalanine. L-Tyrosine + Oxygen <=> 3,4-Dihydroxy-L-phenylalanine + H2O (R00731, EC 1.14.18.1). Catalysed by tyrosinase: tyr (124005778), 124013126, 124044371.
  L-Tyrosine <=> 3-(4-Hydroxyphenyl)pyruvate. L-Tyrosine + 2-Oxoglutarate <=> 3-(4-Hydroxyphenyl)pyruvate + L-Glutamate (R00734, EC 2.6.1.1, 2.6.1.5). Catalysed by tyrosine aminotransferase: tat; aspartate aminotransferase, cytoplasmic: 124018279, got1l1, 124038390, 124040336; aspartate aminotransferase, mitochondrial: 124000728, 124033711, 124035692, got2a.
  L-Tyrosine <=> Tyramine. L-Tyrosine <=> Tyramine + CO2 (R00736, EC 4.1.1.28). Catalysed by aromatic-L-amino-acid/L-tryptophan decarboxylase: 123997861, 124006522.
  Tyramine <=> Dopamine. Tyramine + Oxygen + NADH + H+ <=> Dopamine + NAD+ + H2O (R02383, EC 1.14.18.1). Catalysed by tyrosinase: tyr, 124013126, 124044371.
  L-Tyrosine <=> 3,4-Dihydroxy-L-phenylalanine. L-Tyrosine + Tetrahydrobiopterin + Oxygen <=> 3,4-Dihydroxy-L-phenylalanine + 4a-Hydroxytetrahydrobiopterin (R07212, EC 1.14.16.2). Catalysed by tyrosine 3-monooxygenase: 124014251, th (124040720).
  Coniferyl alcohol <=> Guaiacyl lignin (R02596, EC 1.11.1.7). Catalysed by peroxiredoxin 6: 124009568, 124037085, 124040655.
  4-Coumaryl alcohol <=> p-Hydroxyphenyl lignin (R04007, EC 1.11.1.7). Catalysed by peroxiredoxin 6: 124009568, 124037085, 124040655.
  Dimethylallyl diphosphate <=> tRNA containing 6-isopentenyladenosine. Dimethylallyl diphosphate + tRNA adenine <=> Diphosphate + tRNA containing 6-isopentenyladenosine (R01122, EC 2.5.1.75). Catalysed by tRNA dimethylallyltransferase: trit1 (124013328).
  Menaquinone <=> Menaquinol. Menaquinone + H+ + NADH <=> Menaquinol + NAD+ (R02964, EC 1.6.5.2). Catalysed by NAD(P)H dehydrogenase (quinone): nqo1 (124018496).
  Menaquinol <=> 2,3-Epoxymenaquinone. 2,3-Epoxymenaquinone + Gla protein + H2O <=> Menaquinol + Gla protein precursor + CO2 + Oxygen (R09991, EC 4.1.1.90). Catalysed by vitamin K-dependent gamma-carboxylase: ggcx (124007218).
  Phylloquinol <=> Phylloquinone. Phylloquinone + NADH + H+ <=> Phylloquinol + NAD+ (R03816, EC 1.6.5.2). Catalysed by NAD(P)H dehydrogenase (quinone): nqo1.
  Phylloquinol <=> Vitamin K1 epoxide. Gla protein + Vitamin K1 epoxide + H2O <=> Gla protein precursor + Phylloquinol + CO2 + Oxygen (R05144, EC 4.1.1.90). Catalysed by vitamin K-dependent gamma-carboxylase: ggcx.
  2-Oxoglutarate <=> Succinyl-CoA. 2-Oxoglutarate + CoA + NAD+ <=> Succinyl-CoA + CO2 + NADH + H+ (R08549, EC 1.2.1.105). Catalysed by 2-oxoglutarate dehydrogenase E1 component: 124007119, ogdha (124033985), ogdhb (124047716); dihydrolipoyl dehydrogenase: 124037598, 124039001; 2-oxoglutarate dehydrogenase E2 component (dihydrolipoamide succinyltransferase): 123995575, 124001339, dlst (124046452).
  L-Glutamate <=> N-Acetyl-L-glutamate. Acetyl-CoA + L-Glutamate <=> CoA + N-Acetyl-L-glutamate (R00259, EC 2.3.1.1). Catalysed by N-acetylglutamate synthase: nags (124016513).
  Uroporphyrinogen I <=> Coproporphyrinogen I. Uroporphyrinogen I <=> Coproporphyrinogen I + 4 CO2 (R04972, EC 4.1.1.37). Catalysed by uroporphyrinogen decarboxylase: 124009621, urod.
  Coproporphyrinogen III <=> Coproporphyrin III. Coproporphyrinogen III + 3 Oxygen <=> Coproporphyrin III + 3 Hydrogen peroxide (R04178, EC 1.3.3.15). Catalysed by protoporphyrinogen/coproporphyrinogen III oxidase: 123996499, ppox.
  Heme <=> Biliverdin. Heme + 3 [Reduced NADPH---hemoprotein reductase] + 3 Oxygen <=> Biliverdin + CO + Fe2+ + 3 [Oxidized NADPH---hemoprotein reductase] + 3 H2O (R00311, EC 1.14.14.18). Catalysed by heme oxygenase 1: 124015493, 124015592; heme oxygenase 2: hmox2b (124000693).
  Heme <=> Heme O. Heme + H2O + trans,trans-Farnesyl diphosphate <=> Heme O + Diphosphate (R07411, EC 2.5.1.141). Catalysed by heme o synthase: cox10 (124040232).
  Heme O <=> Heme A. Heme O + H2O + 2 Acceptor <=> Heme A + 2 Reduced acceptor (R07412, EC 1.17.99.9). Catalysed by heme a synthase: cox15 (124038097).
  3-Phospho-D-glycerate <=> 3-Phospho-D-glyceroyl phosphate. ATP + 3-Phospho-D-glycerate <=> ADP + 3-Phospho-D-glyceroyl phosphate (R01512, EC 2.7.2.3). Catalysed by phosphoglycerate kinase: 123998739, 124011075.
  L-Serine <=> Pyruvate. L-Serine <=> Pyruvate + Ammonia (R00220, EC 4.3.1.17, 4.3.1.19). Catalysed by threonine dehydratase: 124038152, 124041390; L-serine/L-threonine ammonia-lyase: sdsl (124001466), 124036316, 124036318.
  L-Serine <=> O-Phospho-L-serine. O-Phospho-L-serine + H2O <=> L-Serine + Orthophosphate (R00582, EC 3.1.3.3). Catalysed by phosphoserine phosphatase: 123992779, 124006211.
  O-Phospho-L-serine <=> 3-Phosphonooxypyruvate. O-Phospho-L-serine + 2-Oxoglutarate <=> 3-Phosphonooxypyruvate + L-Glutamate (R04173, EC 2.6.1.52). Catalysed by phosphoserine aminotransferase: psat1 (124036681).
  L-Serine <=> L-Cysteine. L-Serine + Hydrogen sulfide <=> L-Cysteine + H2O (R00891, EC 4.2.1.22). Catalysed by cystathionine beta-synthase: cbsa (124011286).
  L-Serine <=> L-Cystathionine. L-Serine + L-Homocysteine <=> L-Cystathionine + H2O (R01290, EC 4.2.1.22). Catalysed by cystathionine beta-synthase: cbsa.
  L-Cystathionine <=> L-Cysteine. L-Cystathionine + H2O <=> L-Cysteine + Ammonia + 2-Oxobutanoate (R01001, EC 4.4.1.1). Catalysed by cystathionine gamma-lyase: 123997161.
  L-Cystathionine <=> L-Homocysteine. L-Cystathionine + H2O <=> L-Homocysteine + Ammonia + Pyruvate (R01286, EC 4.4.1.13). Catalysed by kynurenine---oxoglutarate transaminase / cysteine-S-conjugate beta-lyase / glutamine---phenylpyruvate transaminase: kyat1 (123989357), 123996553.
  2-Oxo-5-methylthiopentanoic acid <=> Homomethionine. 2-Oxo-5-methylthiopentanoic acid + L-Amino acid <=> Homomethionine + 2-Oxo acid (R08622, EC 2.6.1.-). Catalysed by branched-chain amino acid aminotransferase: 123994607, 124000147, 124015857.
  L-Homocysteine <=> L-Methionine. S-Methyl-L-methionine + L-Homocysteine <=> 2 L-Methionine (R11063, EC 2.1.1.10). Catalysed by homocysteine S-methyltransferase: zgc:172121 (123996060).
  D-Glycerate <=> 2-Phospho-D-glycerate. D-Glycerate + ATP <=> 2-Phospho-D-glycerate + ADP (R08572, EC 2.7.1.165). Catalysed by glycerate 2-kinase: glyctk (124002661).
  2-Phospho-D-glycerate <=> Phosphoenolpyruvate. 2-Phospho-D-glycerate <=> Phosphoenolpyruvate + H2O (R00658, EC 4.2.1.11). Catalysed by enolase 1/2/3: 123996863, eno1b (124003607), 124005737, 124008492, 124012087, eno3 (124014344), eno1a (124032389), 124043561; enolase 4: eno4 (124038221).
  2-Phospho-D-glycerate <=> 3-Phospho-D-glycerate (R01518, EC 5.4.2.11). Catalysed by 2,3-bisphosphoglycerate-dependent phosphoglycerate mutase: 124002789, 124007483, 124040331, 124049006; bisphosphoglycerate/phosphoglycerate mutase: 124004499, bpgm (124032856).
  Ammonia <=> L-Glutamine. L-Glutamine + H2O <=> L-Glutamate + Ammonia (R00256, EC 3.5.1.2, 6.3.5.5). Catalysed by glutaminase: glsl (124002630), 124003808, 124008297, 124011262, 124025846, 124031736, 124043795, 124045715; carbamoyl-phosphate synthase / aspartate carbamoyltransferase / dihydroorotase: 123990792, 124019348.
  ATP + Glycerol <=> ADP + sn-Glycerol 3-phosphate (R00847, EC 2.7.1.30). Catalysed by glycerol kinase: gk (124019662), 124044289.
  ATP + Glycerone <=> ADP + Glycerone phosphate (R01011, EC 2.7.1.29). Catalysed by triose/dihydroxyacetone kinase / FAD-AMP lyase (cyclizing): tkfc (124022895).
  ADP <=> ATP. ATP + H2O <=> ADP + Orthophosphate (R00086, EC 3.6.1.15, 3.6.1.5). Catalysed by apyrase: 123996322, 124003949, 124004671, entpd1 (124020949), 124029701; nucleoside-triphosphatase: ntpcr (124048027).
  ATP + 1-Acylglycerol <=> ADP + 1-Acyl-sn-glycerol 3-phosphate (R02757, EC 2.7.1.94). Catalysed by acylglycerol kinase: 124003063, agk (124034558).
  Links 1-Acylglycerol and Glycerol. 1-Acylglycerol + H2O <=> Glycerol + Fatty acid (R01351, EC 3.1.1.23). Catalysed by acylglycerol lipase: mgll (124031780), 124045749; abhydrolase domain-containing protein 16A: 123997878, 124006314.
  Links Glycerol and D-Glyceraldehyde. Glycerol + NAD+ <=> D-Glyceraldehyde + NADH + H+ (R01036, EC 1.1.1.21). Catalysed by aldehyde reductase: 123994668.
  Links D-Glyceraldehyde and D-Glycerate. D-Glyceraldehyde + NAD+ + H2O <=> D-Glycerate + NADH + H+ (R01752, EC 1.2.1.3). Catalysed by aldehyde dehydrogenase (NAD+): 123992472, 123992473, aldh3a2b, 123997967, aldh16a1, 124005165, 124005738; aldehyde dehydrogenase family 9 member A1: aldh9a1a.1, aldh9a1b; aldehyde dehydrogenase family 7 member A1: aldh7a1.
  Links Glycerol and Triacylglycerol. Glycerol + Fatty acid <=> Triacylglycerol (R01350, EC 3.1.1.34). Catalysed by lipoprotein lipase: lpl2a (123989645), 123997140, 123997141, 123998873, 124009783.
  Links Triacylglycerol and 1,2-Diacyl-sn-glycerol. Triacylglycerol + H2O <=> 1,2-Diacyl-sn-glycerol + Fatty acid (R02250, EC 3.1.1.3). Catalysed by bile salt-stimulated lipase: 124006596, 124048899; patatin-like phospholipase domain-containing protein 3: pnpla3 (123995629); patatin-like phospholipase domain-containing protein 2: 124004937, 124018191, 124032000, pnpla2 (124036978); endothelial lipase: 124034717, 124036664.
  1,2-Diacyl-sn-glycerol <=> Phosphatidate. Phosphatidate + H2O <=> 1,2-Diacyl-sn-glycerol + Orthophosphate (R02239, EC 3.1.3.4). Catalysed by phospholipid phosphatase: 123996856, 123997440, 123999250, 124007769, 124009597, 124010874, 124015477, 124019132, 124027541, 124034099, 124035268, 124037684, plpp3 (124037825), 124041711; phosphatidate phosphatase LPIN: 123991079, 124001784, 124002584, 124016965, 124027315, 124039784; diacylglycerol diphosphate phosphatase / phosphatidate phosphatase: 124030306, 124033264, 124040832, 124047762.
  Phosphatidylserine <=> Phosphatidylethanolamine. Phosphatidylserine <=> Phosphatidylethanolamine + CO2 (R02055, EC 4.1.1.65). Catalysed by phosphatidylserine decarboxylase: pisd (124006946), 124049070.
  Phosphatidylethanolamine <=> Phosphatidate. Phosphatidylethanolamine + H2O <=> Ethanolamine + Phosphatidate (R02051, EC 3.1.4.4). Catalysed by phospholipase D1/2: 123991271, 123999306, 124009812, 124010516; phospholipase D3/4: 123993019, 124001823, 124005800, 124046408.
  Phosphatidate <=> CDP-diacylglycerol. CTP + Phosphatidate <=> Diphosphate + CDP-diacylglycerol (R01799, EC 2.7.7.41). Catalysed by phosphatidate cytidylyltransferase: 124034160, 124034710, 124034965, 124036487.
  Phosphatidylcholine <=> Phosphatidate. Phosphatidylcholine + H2O <=> Phosphatidate + Choline (R01310, EC 3.1.4.4). Catalysed by phospholipase D1/2: 123991271, 123999306, 124009812, 124010516; phospholipase D3/4: 123993019, 124001823, 124005800, 124046408.
